pentose phosphate pathway (partial) in an organism or community that the file does not name
Subsystem of GCA_000026225.1 (dienerlab/2026_strain_course), a genome-scale metabolic model of an organism or community that the file does not name. It holds 10 reactions and 3 genes.

- D-Ribulose5-phosphate <=> D-Xylulose5-phosphate in the cytosol. D-Ribulose-5-phosphate 3-epimerase (EC 5.1.3.1), encoded by CU928158_2_3182.
- D-fructose-6-phosphate + Glyceraldehyde3-phosphate <=> D-Xylulose5-phosphate + D-Erythrose4-phosphate in the cytosol. D-Fructose 6-phosphate:D-glyceraldehyde-3-phosphate glycolaldehyde transferase (EC 2.2.1.1), encoded by CU928158_2_2724 or CU928158_2_655.
- Glyceraldehyde3-phosphate + Sedoheptulose7-phosphate <=> ribose-5-phosphate + D-Xylulose5-phosphate in the cytosol. Sedoheptulose-7-phosphate:D-glyceraldehyde-3-phosphate glycolaldehyde transferase (EC 2.2.1.1), encoded by CU928158_2_2724 or CU928158_2_655.
- ribose-5-phosphate + Aminofructose 6-phosphate <=> Sedoheptulose7-phosphate + Iminoerythrose 4-phosphate in the cytosol. sedoheptulose-7-phosphate:D-glyceraldehyde-3-phosphate glycolaldehydetransferase (EC 2.2.1.1), encoded by CU928158_2_2724 or CU928158_2_655.
- TPP + Sedoheptulose7-phosphate <=> ribose-5-phosphate + 2-(1,2-Dihydroxyethyl)-TPP in the cytosol. D-Sedoheptulose-7-phosphate:thiamin diphosphate glycolaldehydetransferase (EC 2.2.1.1), encoded by CU928158_2_2724 or CU928158_2_655.
- TPP + D-Xylulose5-phosphate <=> Glyceraldehyde3-phosphate + 2-(1,2-Dihydroxyethyl)-TPP in the cytosol. D-xylulose-5-phosphate:thiamin diphosphate glycolaldehydetransferase (EC 2.2.1.1), encoded by CU928158_2_2724 or CU928158_2_655.
- Glyceraldehyde3-phosphate + Sedoheptulose7-phosphate <=> D-Xylulose5-phosphate + alpha-D-Ribose 5-phosphate in the cytosol. Sedoheptulose-7-phosphate:D-glyceraldehyde-3-phosphate glycolaldehyde transferase (EC 2.2.1.1), encoded by CU928158_2_2724 or CU928158_2_655.
- Glyceraldehyde3-phosphate + 6-O-phosphonato-beta-D-fructofuranose <=> D-Xylulose5-phosphate + D-Erythrose4-phosphate in the cytosol. beta-D-Fructose 6-phosphate:D-glyceraldehyde-3-phosphate glycolaldehyde transferase (EC 2.2.1.1), encoded by CU928158_2_2724 or CU928158_2_655.
- Aminofructose 6-phosphate + alpha-D-Ribose 5-phosphate <=> Sedoheptulose7-phosphate + Iminoerythrose 4-phosphate in the cytosol. sedoheptulose-7-phosphate:D-glyceraldehyde-3-phosphate glycolaldehydetransferase (EC 2.2.1.1), encoded by CU928158_2_2724 or CU928158_2_655.
- TPP + Sedoheptulose7-phosphate <=> 2-(1,2-Dihydroxyethyl)-TPP + alpha-D-Ribose 5-phosphate in the cytosol. D-Sedoheptulose-7-phosphate:thiamin diphosphate glycolaldehydetransferase (EC 2.2.1.1), encoded by CU928158_2_2724 or CU928158_2_655.